YK0001 (franciscozorrilla/melanie_screen_GEMs): Galactose metabolism
Organism: an organism or community that the file does not name
3 reactions and 2 genes.
The model file names no subsystems; reactions are grouped by the subsystem or pathway that their identifiers have in BiGG, VMH, KEGG or MetaCyc, so a group may be only a fragment of its pathway.

1. 6-phospho-beta-galactosidase
   H2O + Lactose-6-phosphate => D-Glucose + D-Galactose 6-phosphate  (cytosol)
   Genes: NZ_CP059048_1_1422

2. Galactose-6-phosphate isomerase
   D-Galactose 6-phosphate <=> D-Tagatose 6-phosphate  (cytosol)

3. Galactose 1 phosphate uridylyltransferase, EC 2.7.7.64
   Alpha-D-Galactose 1-phosphate + H+ + UTP <=> Diphosphate + UDPgalactose  (cytosol)
   Genes: NZ_CP059048_1_1996